Cardiolipin Biosynthesis CL(i-13:0/i-24:0/18:2(9Z,11Z)/a-25:0) (SMP0060507, PW061457)

Organism: Homo sapiens
Category: Metabolite Pathway / Disease

Summary:
Cardiolipin (CL) is an important component of the inner mitochondrial membrane where it constitutes about 20% of the total lipid composition. It is essential for the optimal function of numerous enzymes that are involved in mitochondrial energy metabolism. (Wikipedia) Cardiolipin biosynthesis occurs mainly in the mitochondria, but there also exists an alternative synthesis route for CDP-diacylglycerol that takes place in the endoplasmic reticulum. This second route may supplement this pathway. All membrane-localized enzymes are coloured dark green in the image. First, dihydroxyacetone phosphate (or glycerone phosphate) from glycolysis is used by the cytosolic enzyme glycerol-3-phosphate dehydrogenase [NAD(+)] to synthesize sn-glycerol 3-phosphate. Second, the mitochondrial outer membrane enzyme glycerol-3-phosphate acyltransferase esterifies an acyl-group to the sn-1 position of sn-glycerol 3-phosphate to form 1-acyl-sn-glycerol 3-phosphate (lysophosphatidic acid or LPA). Third, the enzyme 1-acyl-sn-glycerol-3-phosphate acyltransferase converts LPA into phosphatidic acid (PA or 1,2-diacyl-sn-glycerol 3-phosphate) by esterifying an acyl-group to the sn-2 position of the glycerol backbone. PA is then transferred to the inner mitochondrial membrane to continue cardiolipin synthesis. Fourth, magnesium-dependent phosphatidate cytidylyltransferase catalyzes the conversion of PA into CDP-diacylglycerol. Fifth, CDP-diacylglycerol--glycerol-3-phosphate 3-phosphatidyltransferase synthesizes phosphatidylglycerophosphate (PGP). Sixth, phosphatidylglycerophosphatase and protein-tyrosine phosphatase dephosphorylates PGP to form phosphatidylglycerol (PG). Last, cardiolipin synthase catalyzes the synthesis of cardiolipin by transferring a phosphatidyl group from a second CDP-diacylglycerol to PG. It requires a divalent metal cation cofactor. Newly synthesized cardiolipins undergo remodeling, a process carried out by the enzyme tafazzin. A mutated tafazzin gene disrupts this post-synthetic remodeling and causes Barth syndrome (BTHS), an X-linked human disease (PMID: 16973164). BTHS patients seem to lack acyl specificity and consequently, many potential cardiolipin species can exist (PMID: 16226238).

Proteins:
Phosphatidate cytidylyltransferase 2 (CDS2, O95674); Cardiolipin synthase (CRLS1, Q9UJA2); CDP-diacylglycerol--glycerol-3-phosphate 3-phosphatidyltransferase, mitochondrial (PGS1, Q32NB8); Glycerol-3-phosphate acyltransferase 1, mitochondrial (GPAM, Q9HCL2); Glycerol-3-phosphate dehydrogenase [NAD(+)], cytoplasmic (GPD1, P21695); Phosphatidylglycerophosphatase and protein-tyrosine phosphatase 1 (PTPMT1, Q8WUK0); 1-acyl-sn-glycerol-3-phosphate acyltransferase epsilon (AGPAT5, Q9NUQ2)

Metabolites:
CDP-DG(18:2(9Z,11Z)/a-25:0); CDP-DG(i-13:0/i-24:0); CL(i-13:0/i-24:0/18:2(9Z,11Z)/a-25:0); Coenzyme A; Cytidine monophosphate; Cytidine triphosphate; Dihydroxyacetone phosphate; Glycerol 3-phosphate; Hydrogen Ion; Isotetracosanoyl-CoA; Isotridecanoyl-CoA; LPA(i-13:0/0:0); NAD; NADH; PA(i-13:0/i-24:0); PG(i-13:0/i-24:0); PGP(i-13:0/i-24:0); Phosphate; Pyrophosphate; Water

Reactions:
1. NADH + Dihydroxyacetone phosphate + Hydrogen Ion => NAD + Glycerol 3-phosphate; enzyme: Glycerol-3-phosphate dehydrogenase [NAD(+)], cytoplasmic (GPD1)
2. Isotridecanoyl-CoA + Glycerol 3-phosphate => Coenzyme A + LPA(i-13:0/0:0); enzyme: Glycerol-3-phosphate acyltransferase 1, mitochondrial (GPAM)
3. Isotetracosanoyl-CoA + LPA(i-13:0/0:0) => Coenzyme A + PA(i-13:0/i-24:0); enzyme: 1-acyl-sn-glycerol-3-phosphate acyltransferase epsilon (AGPAT5)
4. Cytidine triphosphate + PA(i-13:0/i-24:0) => CDP-DG(i-13:0/i-24:0) + Pyrophosphate; enzyme: Phosphatidate cytidylyltransferase 2 (CDS2); EC 2.7.7.41
5. CDP-DG(i-13:0/i-24:0) + Glycerol 3-phosphate => Cytidine monophosphate + PGP(i-13:0/i-24:0); enzyme: CDP-diacylglycerol--glycerol-3-phosphate 3-phosphatidyltransferase, mitochondrial (PGS1); EC 2.7.8.5
6. Water + PGP(i-13:0/i-24:0) => PG(i-13:0/i-24:0) + Phosphate; enzyme: Phosphatidylglycerophosphatase and protein-tyrosine phosphatase 1 (PTPMT1)
7. CDP-DG(18:2(9Z,11Z)/a-25:0) + PG(i-13:0/i-24:0) => Cytidine monophosphate + CL(i-13:0/i-24:0/18:2(9Z,11Z)/a-25:0); enzyme: Cardiolipin synthase (CRLS1)

Linked pathways:
Glycolysis via Dihydroxyacetone phosphate

References:
PMID 16678169, PMID 21173190, PMID 22409430, PMID 18238778, PMID 16460752, PMID 24549054, PMID 7772607, PMID 14702039, PMID 17974005